AGORA2 Staphylococcus epidermidis NIHLM015: Nucleotide salvage pathway
Organism: Staphylococcus epidermidis NIHLM015
4 reactions and 7 genes.

1. Adenine Phosphoribosyltransferase (ADPT), EC 2.4.2.7, 2.4.2.8
   Adenine + 5-Phospho-alpha-D-ribose 1-diphosphate => AMP + Diphosphate  (cytosol)
   Genes: EQW00_RS06090 [WP_001832698.1] or HMPREF9978_RS06470

2. Guanine Phosphoribosyltransferase (GUAPRT), EC 2.4.2.22, 2.4.2.7, 2.4.2.8
   Guanine + 5-Phospho-alpha-D-ribose 1-diphosphate => GMP + Diphosphate  (cytosol)
   Genes: WP_002458682.1 or HMPREF9978_RS04235

3. Hypoxanthine Phosphoribosyltransferase (Hypoxanthine) (HXPRT), EC 2.4.2.8
   Hypoxanthine + 5-Phospho-alpha-D-ribose 1-diphosphate => IMP + Diphosphate  (cytosol)
   Genes: HMPREF9978_RS04235 or WP_002458682.1

4. uracil phosphoribosyltransferase (UPPRT), EC 2.4.2.9
   5-Phospho-alpha-D-ribose 1-diphosphate + uracil => Diphosphate + UMP  (cytosol)
   Genes: (HMPREF9978_RS08540 or HMPREF9978_RS04570 or WP_002458713.1) and HMPREF9978_RS08540